One subsystem of AGORA2 Streptococcus agalactiae GB00663, a genome-scale metabolic model of Streptococcus agalactiae GB00663, version 2.01: 6 reactions and 6 genes.

- 5-hydroxy-L-tryptophan + proton → Carbon dioxide + Serotonin in the cytosol. 5-Hydroxy-L-Tryptophan Decarboxy-Lyase (EC 4.1.1.28), encoded by SAG0338_RS114015 or WP_000019267.1.
- 5-hydroxykynurenine + proton → 5-Hydroxykynurenamine + Carbon dioxide in the cytosol. 5-Hydroxykynurenamine Decarboxy-Lyase (EC 4.1.1.28), encoded by WP_000019267.1 or SAG0338_RS114015.
- 2 Acetyl-CoA ⇌ Acetoacetyl-CoA + Coenzyme A in the cytosol. Acetyl Coenzyme A C-Acetyltransferase (EC 2.3.1.9), encoded by SAG0338_RS114835 or (WP_000796107.1 or SAG0338_RS114835).
- 5-(beta-Formylethyl)-4,6-dihydroxypicolinate + Water + Nicotinamide adenine dinucleotide phosphate ⇌ 5-(beta-Carboxyethyl)-4,6-dihydroxypicolinate + 2 proton + Nicotinamide adenine dinucleotide phosphate - reduced in the cytosol. 5-(2-Formylethyl)-4,6-dihydroxypicolinate: NADP+ Oxidoreductase, encoded by SAG0338_RS120135 or WP_000542446.1.
- 5-(beta-Formylethyl)-4,6-dihydroxypicolinate + Water + Nicotinamide adenine dinucleotide ⇌ 5-(beta-Carboxyethyl)-4,6-dihydroxypicolinate + 2 proton + Nicotinamide adenine dinucleotide - reduced in the cytosol. 5-(2-Formylethyl)-4,6-dihydroxypicolinate: NAD+ Oxidoreductase, encoded by WP_000542446.1 or SAG0338_RS120135.
- proton + L-tryptophan → Carbon dioxide + Tryptamine in the cytosol. L-Tryptophan Decarboxy-Lyase (EC 4.1.1.28), encoded by SAG0338_RS114015 or WP_000019267.1.

Subsystem: Tryptophan metabolism